One subsystem of Path2Models BMID000000140370, a genome-scale metabolic model of Starkeya novella (strain ATCC 8093 / DSM 506 / CCM 1077 / IAM 12100 / NBRC 12443 / NCIB 9113): 25 reactions and 22 genes.
The model assigns no subsystems; reactions are grouped by the KEGG pathway of their KEGG reaction, so a group may be only a fragment of its pathway. Arrows are two-way because the pipeline did not curate directions.

1. Succinate-semialdehyde:NADP+ oxidoreductase, EC 1.2.1.16, 1.2.1.79
   2 H(+) + succinate(2-) + NADPH ⇌ 4-oxobutanoate + H2O + NADP(+)  (intracellular)
   Genes: Snov_0807 or Snov_2897 or Snov_3368 or Snov_3651 or Snov_4329 or Snov_4334

2. Succinate-semialdehyde:NAD+ oxidoreductase, EC 1.2.1.16, 1.2.1.24
   2 H(+) + NADH(2-) + succinate(2-) ⇌ 4-oxobutanoate + H2O + NAD(+)  (intracellular)
   Genes: Snov_0807 or Snov_2897 or Snov_3368 or Snov_3651 or Snov_4329 or Snov_4334 or MetaCyc_GCS4_2930_MONOMER or MetaCyc_GCS4_3410_MONOMER

3. 3,4-dihydroxyphenylethyleneglycol:NAD+ oxidoreductase, EC 1.1.1.1
   3,4-dihydroxyphenylethyleneglycol + NAD(+) ⇌ H(+) + NADH(2-) + 3,4-dihydroxymandelaldehyde  (intracellular)
   Genes: Snov_2400 or Snov_3186

4. 4-[(1R)-2-Amino-1-hydroxyethyl]-1,2-benzenediol:oxygen oxidoreductase(deaminating)(flavin-containing), EC 1.4.3.4
   H(+) + H2O + dioxygen + noradrenaline ⇌ H(+) + NH4(+) + 3,4-dihydroxymandelaldehyde + hydrogen peroxide  (intracellular)
   Genes: Snov_3093

5. 4-[(1R)-1-Hydroxy-2-(methylamino)ethyl]-1,2-benzenediol:oxygen oxidoreductase(deaminating)(flavin-containing), EC 1.4.3.4
   H2O + R-adrenaline + dioxygen ⇌ 3,4-dihydroxymandelaldehyde + hydrogen peroxide + methylammonium  (intracellular)
   Genes: Snov_3093

6. 3,4-Dihydroxymandelaldehyde:NAD+ oxidoreductase, EC 1.2.1.3, 1.2.1.5
   H(+) + H(+) + NADH(2-) + 3,4-dihydroxymandelate ⇌ 3,4-dihydroxymandelaldehyde + H2O + NAD(+)  (intracellular)
   Genes: MetaCyc_GCS4_816_MONOMER or MetaCyc_GCS4_2446_MONOMER

7. 4-hydroxyphenylacetate,NADH:oxygen oxidoreductase (3-hydroxylating), EC 1.14.14.9
   H2O + (3,4-dihydroxyphenyl)acetate + NAD(+) ⇌ H(+) + NADH(2-) + dioxygen + 4-hydroxyphenylacetate  (intracellular)
   Genes: Snov_2630

8. 3-Hydroxyphenylacetate,NADH:oxygen oxidoreductase (3-hydroxylating), EC 1.14.14.9
   H2O + (3,4-dihydroxyphenyl)acetate + NAD(+) ⇌ H(+) + NADH(2-) + 3-hydroxyphenylacetate + dioxygen  (intracellular)
   Genes: Snov_2630

9. 3,4-Dihydroxyphenylacetaldehyde:NAD+ oxidoreductase, EC 1.2.1.29, 1.2.1.3, 1.2.1.5
   2 H(+) + NADH(2-) + (3,4-dihydroxyphenyl)acetate ⇌ 3,4-dihydroxyphenylacetaldehyde + H2O + NAD(+)  (intracellular)
   Genes: MetaCyc_GCS4_816_MONOMER or MetaCyc_GCS4_2446_MONOMER

10. 4-(2-Aminoethyl)-1,2-benzenediol:oxygen oxidoreductase(deaminating)(flavin-containing), EC 1.4.3.21, 1.4.3.4, 1.4.3.6, 1.4.9.2
   H2O + dopamine + dioxygen ⇌ 3,4-dihydroxyphenylacetaldehyde + NH4(+) + hydrogen peroxide  (intracellular)
   Genes: Snov_3093

11. L-Normetanephrine:oxygen oxidoreductase (deaminating) (copper-containing), EC 1.4.3.4
   H2O + dioxygen + L-Normetanephrine ⇌ NH4(+) + 3-methoxy-4-hydroxyphenylglycolaldehyde + hydrogen peroxide  (intracellular)
   Genes: Snov_3093

12. L-Metanephrine:oxygen oxidoreductase (deaminating) (flavin-containing), EC 1.4.3.4
   H(+) + H2O + dioxygen + Metanephrine ⇌ H(+) + 3-methoxy-4-hydroxyphenylglycolaldehyde + hydrogen peroxide + methylammonium  (intracellular)
   Genes: Snov_3093

13. 3-Methoxy-4-hydroxyphenylglycolaldehyde:NAD+ oxidoreductase, EC 1.2.1.3, 1.2.1.5
   2 H(+) + NADH(2-) + vanillylmandelate ⇌ 3-methoxy-4-hydroxyphenylglycolaldehyde + H2O + NAD(+)  (intracellular)
   Genes: MetaCyc_GCS4_816_MONOMER or MetaCyc_GCS4_2446_MONOMER

14. 3-Methoxytyramine:oxygen oxidoreductase (deaminating) (copper-containing), EC 1.4.3.4
   H2O + 3-methoxytyramine + dioxygen ⇌ NH4(+) + hydrogen peroxide + (4-hydroxy-3-methoxyphenyl)acetaldehyde  (intracellular)
   Genes: Snov_3093

15. Tyramine:oxygen oxidoreductase(deaminating)(flavin-containing), EC 1.4.3.21, 1.4.3.22, 1.4.3.4, 1.4.3.6, 1.4.9.2
   H2O + dioxygen + tyramine ⇌ NH4(+) + hydrogen peroxide + (4-hydroxyphenyl)acetaldehyde  (intracellular)
   Genes: Snov_3093

16. L-Tyrosine:oxygen oxidoreductase (deaminating), EC 1.4.3.2
   H(+) + H2O + dioxygen + L-tyrosine zwitterion ⇌ H(+) + NH4(+) + 3-(4-hydroxyphenyl)pyruvate + hydrogen peroxide  (intracellular)
   Genes: Snov_2367 or Snov_3471

17. L-tyrosine:2-oxoglutarate aminotransferase, EC 2.6.1.1, 2.6.1.5, 2.6.1.57, 2.6.1.9
   2-oxoglutarate + L-tyrosine zwitterion ⇌ 3-(4-hydroxyphenyl)pyruvate + L-glutamate  (intracellular)
   Genes: Snov_2367 or Snov_3471

18. L-tyrosine:pyruvate aminotransferase, EC 2.6.1.58
   pyruvate + L-tyrosine zwitterion ⇌ 3-(4-hydroxyphenyl)pyruvate + L-alanine zwitterion  (intracellular)
   Genes: Snov_2367 or Snov_3471

19. 4-Hydroxyphenylpyruvate:oxygen oxidoreductase (hydroxylating,decarboxylating), EC 1.13.11.27
   CO(2) + homogentisate ⇌ 3-(4-hydroxyphenyl)pyruvate + dioxygen  (intracellular)

20. Homogentisate:oxygen 1,2-oxidoreductase (decyclizing), EC 1.13.11.5
   H(+) + 4-maleylacetoacetate ⇌ homogentisate + dioxygen  (intracellular)

21. 4-hydroxy-2-oxo-heptandioate succinate semialdehyde-lyase (pyruvate-forming), EC 4.1.2.-, 4.1.2.n4
   4-oxobutanoate + pyruvate ⇌ 4-hydroxy-2-ketopimelate  (intracellular)
   Genes: Snov_1728

22. R03943, EC 2.1.1.-
   H(+) + S-adenosyl-L-homocysteine + Hordenine ⇌ S-adenosyl-L-methionine + N-methyltyraminium  (intracellular)
   Genes: Snov_0766

23. 3-fumarylpyruvate fumarylhydrolase, EC 3.7.1.-, 3.7.1.20, 3.7.1.5
   H2O + 3-fumarylpyruvate ⇌ H(+) + pyruvate + fumarate(2-)  (intracellular)
   Genes: Snov_4146

24. 4-fumarylacetoacetate fumarylhydrolase, EC 3.7.1.2
   H2O + 4-fumarylacetoacetate(2-) ⇌ H(+) + acetoacetate + fumarate(2-)  (intracellular)
   Genes: MetaCyc_GCS4_3020_MONOMER or MetaCyc_GCS4_3296_MONOMER or MetaCyc_GCS4_4195_MONOMER

25. 4-Maleylacetoacetate cis-trans-isomerase, EC 5.2.1.2
   4-maleylacetoacetate ⇌ 4-fumarylacetoacetate(2-)  (intracellular)

Genes: Snov_0807, Snov_2897, Snov_3368, Snov_3651, Snov_4329, Snov_4334, MetaCyc_GCS4_2930_MONOMER, MetaCyc_GCS4_3410_MONOMER, Snov_3093, Snov_2400, Snov_3186, Snov_2630, Snov_2367, Snov_3471, Snov_1728, Snov_0766, Snov_4146, MetaCyc_GCS4_3020_MONOMER, MetaCyc_GCS4_3296_MONOMER, MetaCyc_GCS4_4195_MONOMER, MetaCyc_GCS4_816_MONOMER, MetaCyc_GCS4_2446_MONOMER

Subsystem: Tyrosine metabolism